AGORA2 Staphylococcus aureus M0438: Methionine and cysteine metabolism
Organism: Staphylococcus aureus M0438
19 reactions and 20 genes.

- 5 Methyltetrahydropteroyltri L glutamate + S-Adenosyl-L-homocysteine + H+ <-> S-Adenosyl-L-methionine + Tetrahydropteroyltri L glutamate in the cytosol. Methyltransferase (EC 2.1.1.-), encoded by UIA_RS04490.
- S-Adenosyl-L-homocysteine + H2O <-> Adenine + S-Ribosyl-L-homocysteine in the cytosol. S-adenosylhomocysteine nucleosidase reversible (EC 3.2.2.9), encoded by UIA_RS11150 and UIA_RS11150.
- S-Ribosyl-L-homocysteine -> 4,5-dihydroxy-2,3-pentanedione + L-homocysteine in the cytosol. S-ribosylhomocysteine cleavage enzyme (EC 4.4.1.21), encoded by UIA_RS13715.
- L-homocysteine + L-serine -> L-cystathionine + H2O in the cytosol. Cystathionine Beta-Synthase (EC 4.2.1.22), encoded by 1158531.3.377_8.peg or 1158531.3.432_5.peg.
- L-cystathionine + H2O -> 2-Oxobutanoate + L-cysteine + Ammonium in the cytosol. Cystathionine G-Lyase (EC 4.4.1.1), encoded by UIA_RS04895.
- H2O + O-Succinyl-L-homoserine <-> 2-Oxobutanoate + H+ + Ammonium + Succinate in the cytosol. O-succinylhomoserine lyase (elimination), reversible (EC 4.2.99.9), encoded by UIA_RS04505.
- L-cysteine + O-Succinyl-L-homoserine <-> L-cystathionine + H+ + Succinate in the cytosol. O-succinylhomoserine lyase reversible (EC 4.2.99.9), encoded by UIA_RS04505.
- L-cystathionine + H2O -> L-homocysteine + Ammonium + Pyruvate in the cytosol. cystathionine b-lyase (EC 4.4.1.8), encoded by UIA_RS04500.
- 5-Methyltetrahydrofolate + L-homocysteine -> H+ + L-methionine + 5,6,7,8-Tetrahydrofolate in the cytosol. Methionine Synthase (EC 2.1.1.13), no gene assigned.
- ATP + H2O + L-methionine -> S-Adenosyl-L-methionine + phosphate + Diphosphate in the cytosol. Methionine Adenosyltransferase (EC 2.5.1.6), encoded by UIA_RS12160.
- L-Methionine Sulfoxide + Reduced thioredoxin <-> H2O + L-methionine + Oxidized thioredoxin in the cytosol. L-methionine-S-oxide reductase, reversible (EC 1.8.4.13, 1.8.4.14), encoded by UIA_RS16565 or UIA_RS09930.
- O-Acetyl-L-serine + Reduced thioredoxin + thiosulfate(2-) <-> Acetate + L-cysteine + H+ + Sulfite + Oxidized thioredoxin in the cytosol. cysteine synthase (Thiosulfate) (EC 2.5.1.47), encoded by UIA_RS03255 or UIA_RS05215.
- L-cysteine + H2O -> Hydrogen sulfide + Ammonium + Pyruvate in the cytosol. Cysteine Desulfhydrase (EC 4.4.1.1), encoded by UIA_RS04895 or UIA_RS04500.
- O-Acetyl-L-serine + Hydrogen sulfide -> Acetate + L-cysteine + H+ in the cytosol. cysteine synthase (EC 2.5.1.47), encoded by 1158531.3.377_8.peg or 1158531.3.432_5.peg.
- O-Acetyl-L-homoserine + L-cysteine -> Acetate + L-cystathionine + H+ in the cytosol. O-Acetyl-L-homoserine succinate-lyase (adding cysteine) (EC 2.5.1.48), encoded by 1158531.3.303.peg.
- 5 Methyltetrahydropteroyltri L glutamate + L-homocysteine -> L-methionine + Tetrahydropteroyltri L glutamate in the cytosol. 5 methyltetrahydropteroyltriglutamate homocysteine S methyltransferase (EC 2.1.1.14), encoded by 1158531.3.300_18.peg.
- Acetyl-CoA + L-homoserine <-> O-Acetyl-L-homoserine + CoA in the cytosol. homoserine O-trans-acetylase (EC 2.3.1.31), encoded by 1158531.3.2584.peg.
- Acetyl-CoA + L-serine -> O-Acetyl-L-serine + CoA in the cytosol. Serine acetyltransferase (EC 2.3.1.30), encoded by 1158531.3.1289_3.peg or 1158531.3.448_1.peg.
- L-serine -> Ammonium + Pyruvate in the cytosol. L-Serine Ammonia-Lyase Ec:4.3.1.17, encoded by UIA_RS15845 and UIA_RS15840.